A KEGG organism pathway
Organism: Yersinia pseudotuberculosis EP2/+ (Prokaryotes > Bacteria > Enterobacteria > Yersinia)
Projected from a reference pathway through KEGG orthologs, so not all of it need apply to this organism.

[Genes]
mfd (BZ20_3757): transcription-repair coupling factor [K03723; EC 5.6.2.4]
uvrA (BZ20_1733): excinuclease ABC subunit A [K03701]
uvrB (BZ20_807): excinuclease ABC subunit B [K03702]
uvrC (BZ20_237): excinuclease ABC subunit C [K03703]
uvrD (BZ20_1928): DNA helicase II [K03657; EC 5.6.2.4]
polA (BZ20_2103): DNA polymerase I [K02335; EC 2.7.7.7]
BZ20_2083: NAD-dependent DNA ligase adenylation domain protein [K01972; EC 6.5.1.2]
ligA (BZ20_3490): DNA ligase, NAD-dependent [K01972; EC 6.5.1.2]

The pathway described above: Nucleotide excision repair - Yersinia pseudotuberculosis EP2/+
KEGG pathway ypr03420
Class: Genetic Information Processing > Replication and repair
